Pathway: Biosynthesis of secondary metabolites - Klebsiella michiganensis M1 (part 1 of 3)
KEGG pathway kom01110
Organism: Klebsiella michiganensis M1 (Prokaryotes > Bacteria > Enterobacteria > Klebsiella)
The steps and any description are KEGG's general ones. This genome's genes are matched to them by orthology.
Class: Pathway map

Heme biosynthesis, plants and bacteria, glutamate => heme (module M00121, complete in this genome):
(1) L-Glutamate <=> L-Glutamyl-tRNA(Glu). tRNA(Glu) + L-Glutamate + ATP <=> L-Glutamyl-tRNA(Glu) + Diphosphate + AMP (R05578, EC 6.1.1.17). Catalysed by glutamyl-tRNA synthetase: gltX (HR38_24925).
(2) L-Glutamyl-tRNA(Glu) <=> (S)-4-Amino-5-oxopentanoate. L-Glutamyl-tRNA(Glu) + NADPH + H+ <=> (S)-4-Amino-5-oxopentanoate + tRNA(Glu) + NADP+ (R04109, EC 1.2.1.70). Catalysed by glutamyl-tRNA reductase: hemA (HR38_21495).
(3) (S)-4-Amino-5-oxopentanoate <=> 5-Aminolevulinate. 5-Aminolevulinate <=> (S)-4-Amino-5-oxopentanoate (R02272, EC 5.4.3.8). Catalysed by glutamate-1-semialdehyde 2,1-aminomutase: HR38_10105.
(4) 5-Aminolevulinate <=> Porphobilinogen. 2 5-Aminolevulinate <=> Porphobilinogen + 2 H2O (R00036, EC 4.2.1.24). Catalysed by porphobilinogen synthase: HR38_11070.
(5) Porphobilinogen <=> Hydroxymethylbilane. 4 Porphobilinogen + H2O <=> Hydroxymethylbilane + 4 Ammonia (R00084, EC 2.5.1.61). Catalysed by hydroxymethylbilane synthase: hemC (HR38_06230).
(6) Hydroxymethylbilane <=> Uroporphyrinogen III. Hydroxymethylbilane <=> Uroporphyrinogen III + H2O (R03165, EC 4.2.1.75). Catalysed by uroporphyrinogen-III synthase: hemD (HR38_06225).
(7) Uroporphyrinogen III <=> Coproporphyrinogen III. Uroporphyrinogen III <=> Coproporphyrinogen III + 4 CO2 (R03197, EC 4.1.1.37). Catalysed by uroporphyrinogen decarboxylase: hemE (HR38_06630).
(8) Coproporphyrinogen III <=> Protoporphyrinogen IX. Coproporphyrinogen III + Oxygen <=> Protoporphyrinogen IX + 2 CO2 + 2 H2O (R03220, EC 1.3.3.3). Catalysed by coproporphyrinogen III oxidase: HR38_25095. Alternatively: Coproporphyrinogen III + 2 S-Adenosyl-L-methionine <=> Protoporphyrinogen IX + 2 CO2 + 2 L-Methionine + 2 5'-Deoxyadenosine (R06895, EC 1.3.98.3). Catalysed by oxygen-independent coproporphyrinogen III oxidase: HR38_05380.
(9) Protoporphyrinogen IX <=> Protoporphyrin. Protoporphyrinogen IX + 3 Quinone <=> Protoporphyrin + 3 Hydroquinone (R09489, EC 1.3.5.3). Catalysed by menaquinone-dependent protoporphyrinogen oxidase: hemG (HR38_06460).
(10) Protoporphyrin <=> Heme. Protoporphyrin + Fe2+ <=> Heme + 2 H+ (R00310, EC 4.98.1.1). Catalysed by protoporphyrin/coproporphyrin ferrochelatase: HR38_11795.

Valine/isoleucine biosynthesis, pyruvate => valine / 2-oxobutanoate => isoleucine (module M00019, complete in this genome):
(1) Pyruvate <=> (S)-2-Acetolactate. (S)-2-Acetolactate + CO2 <=> 2 Pyruvate (R00226, EC 2.2.1.6). Catalysed by acetolactate synthase I/II/III large subunit: HR38_04925, HR38_06025, HR38_09595, HR38_20690; acetolactate synthase I/III small subunit: HR38_04920, ilvH (HR38_09600); acetolactate synthase II small subunit: ilvM (HR38_06030), ilvM (HR38_29710).
(2) (S)-2-Acetolactate <=> 3-Hydroxy-3-methyl-2-oxobutanoic acid (R05071, EC 1.1.1.86). Catalysed by ketol-acid reductoisomerase: HR38_06055, HR38_29630.
(3) 3-Hydroxy-3-methyl-2-oxobutanoic acid <=> (R)-2,3-Dihydroxy-3-methylbutanoate. (R)-2,3-Dihydroxy-3-methylbutanoate + NADP+ <=> 3-Hydroxy-3-methyl-2-oxobutanoic acid + NADPH + H+ (R04440, EC 1.1.1.86). Catalysed by ketol-acid reductoisomerase: HR38_06055, HR38_29630.
* Alternative to steps 2-3: (S)-2-Acetolactate => (R)-2,3-Dihydroxy-3-methylbutanoate. (R)-2,3-Dihydroxy-3-methylbutanoate + NADP+ <=> (S)-2-Acetolactate + NADPH + H+ (R04439, EC 1.1.1.86). Catalysed by ketol-acid reductoisomerase: HR38_06055, HR38_29630.
(4) (R)-2,3-Dihydroxy-3-methylbutanoate <=> 3-Methyl-2-oxobutanoic acid. (R)-2,3-Dihydroxy-3-methylbutanoate <=> 3-Methyl-2-oxobutanoic acid + H2O (R04441, EC 4.2.1.9). Catalysed by dihydroxy-acid dehydratase: HR38_06040, HR38_29700.
(5) 3-Methyl-2-oxobutanoic acid <=> L-Valine. L-Valine + 2-Oxoglutarate <=> 3-Methyl-2-oxobutanoic acid + L-Glutamate (R01214, EC 2.6.1.42). Catalysed by branched-chain amino acid aminotransferase: HR38_06035, HR38_15035, HR38_29705.
(6) New starting compound: 2-Oxobutanoate <=> (S)-2-Aceto-2-hydroxybutanoate. Pyruvate + 2-Oxobutanoate <=> (S)-2-Aceto-2-hydroxybutanoate + CO2 (R08648, EC 2.2.1.6). Catalysed by acetolactate synthase I/II/III large subunit: HR38_04925, HR38_06025, HR38_09595, HR38_20690; acetolactate synthase I/III small subunit: HR38_04920, ilvH; acetolactate synthase II small subunit: ilvM.
(7) (S)-2-Aceto-2-hydroxybutanoate <=> (R)-3-Hydroxy-3-methyl-2-oxopentanoate (R05069, EC 1.1.1.86). Catalysed by ketol-acid reductoisomerase: HR38_06055, HR38_29630.
(8) (R)-3-Hydroxy-3-methyl-2-oxopentanoate <=> (R)-2,3-Dihydroxy-3-methylpentanoate. (R)-2,3-Dihydroxy-3-methylpentanoate + NADP+ <=> (R)-3-Hydroxy-3-methyl-2-oxopentanoate + NADPH + H+ (R05068, EC 1.1.1.86). Catalysed by ketol-acid reductoisomerase: HR38_06055, HR38_29630.
(9) (R)-2,3-Dihydroxy-3-methylpentanoate <=> (S)-3-Methyl-2-oxopentanoic acid. (R)-2,3-Dihydroxy-3-methylpentanoate <=> (S)-3-Methyl-2-oxopentanoic acid + H2O (R05070, EC 4.2.1.9). Catalysed by dihydroxy-acid dehydratase: HR38_06040, HR38_29700.
(10) (S)-3-Methyl-2-oxopentanoic acid <=> L-Isoleucine. L-Isoleucine + 2-Oxoglutarate <=> (S)-3-Methyl-2-oxopentanoic acid + L-Glutamate (R02199, EC 2.6.1.42). Catalysed by branched-chain amino acid aminotransferase: HR38_06035, HR38_15035, HR38_29705.

Histidine biosynthesis, PRPP => histidine (module M00026, complete in this genome):
(1) 5-Phospho-alpha-D-ribose 1-diphosphate <=> 1-(5-Phospho-D-ribosyl)-ATP. 1-(5-Phospho-D-ribosyl)-ATP + Diphosphate <=> ATP + 5-Phospho-alpha-D-ribose 1-diphosphate (R01071, EC 2.4.2.17). Catalysed by ATP phosphoribosyltransferase: hisG (HR38_23120).
(2) 1-(5-Phospho-D-ribosyl)-ATP <=> Phosphoribosyl-AMP. 1-(5-Phospho-D-ribosyl)-ATP + H2O <=> Phosphoribosyl-AMP + Diphosphate (R04035, EC 3.6.1.31). Catalysed by phosphoribosyl-AMP cyclohydrolase / phosphoribosyl-ATP pyrophosphohydrolase: HR38_23155.
(3) Phosphoribosyl-AMP <=> 5-(5-Phospho-D-ribosylaminoformimino)-1-(5-phosphoribosyl)-imidazole-4-carboxamide. Phosphoribosyl-AMP + H2O <=> 5-(5-Phospho-D-ribosylaminoformimino)-1-(5-phosphoribosyl)-imidazole-4-carboxamide (R04037, EC 3.5.4.19). Catalysed by phosphoribosyl-AMP cyclohydrolase / phosphoribosyl-ATP pyrophosphohydrolase: HR38_23155.
(4) 5-(5-Phospho-D-ribosylaminoformimino)-1-(5-phosphoribosyl)-imidazole-4-carboxamide <=> N-(5'-Phospho-D-1'-ribulosylformimino)-5-amino-1-(5''-phospho-D-ribosyl)-4-imidazolecarboxamide (R04640, EC 5.3.1.16). Catalysed by phosphoribosylformimino-5-aminoimidazole carboxamide ribotide isomerase: HR38_23145.
(5) N-(5'-Phospho-D-1'-ribulosylformimino)-5-amino-1-(5''-phospho-D-ribosyl)-4-imidazolecarboxamide <=> D-erythro-1-(Imidazol-4-yl)glycerol 3-phosphate. N-(5'-Phospho-D-1'-ribulosylformimino)-5-amino-1-(5''-phospho-D-ribosyl)-4-imidazolecarboxamide + L-Glutamine <=> D-erythro-1-(Imidazol-4-yl)glycerol 3-phosphate + 1-(5'-Phosphoribosyl)-5-amino-4-imidazolecarboxamide + L-Glutamate (R04558, EC 4.3.2.10). Catalysed by imidazole glycerol-phosphate synthase subunit HisF: HR38_23150; imidazole glycerol-phosphate synthase subunit HisH: hisH (HR38_23140).
(6) D-erythro-1-(Imidazol-4-yl)glycerol 3-phosphate <=> 3-(Imidazol-4-yl)-2-oxopropyl phosphate. D-erythro-1-(Imidazol-4-yl)glycerol 3-phosphate <=> 3-(Imidazol-4-yl)-2-oxopropyl phosphate + H2O (R03457, EC 4.2.1.19). Catalysed by imidazoleglycerol-phosphate dehydratase / histidinol-phosphatase: HR38_23135.
(7) 3-(Imidazol-4-yl)-2-oxopropyl phosphate <=> L-Histidinol phosphate. L-Histidinol phosphate + 2-Oxoglutarate <=> 3-(Imidazol-4-yl)-2-oxopropyl phosphate + L-Glutamate (R03243, EC 2.6.1.9). Catalysed by histidinol-phosphate aminotransferase: HR38_23130.
(8) L-Histidinol phosphate <=> L-Histidinol. L-Histidinol phosphate + H2O <=> L-Histidinol + Orthophosphate (R03013, EC 3.1.3.15). Catalysed by imidazoleglycerol-phosphate dehydratase / histidinol-phosphatase: HR38_23135.
(9) L-Histidinol <=> L-Histidinal. L-Histidinol + NAD+ <=> L-Histidinal + NADH + H+ (R03012, EC 1.1.1.23). Catalysed by histidinol dehydrogenase: hisD (HR38_23125).
(10) L-Histidinal <=> L-Histidine. L-Histidinal + H2O + NAD+ <=> L-Histidine + NADH + H+ (R01163, EC 1.1.1.23). Catalysed by histidinol dehydrogenase: hisD.

Riboflavin biosynthesis, plants and bacteria, GTP => riboflavin/FMN/FAD (module M00125, complete in this genome):
(1) GTP <=> 2,5-Diamino-6-(5-phospho-D-ribosylamino)pyrimidin-4(3H)-one. GTP + 4 H2O <=> Formate + 2,5-Diamino-6-(5-phospho-D-ribosylamino)pyrimidin-4(3H)-one + 2 Orthophosphate (R00425, EC 3.5.4.25). Catalysed by GTP cyclohydrolase II: ribA (HR38_16710).
(2) 2,5-Diamino-6-(5-phospho-D-ribosylamino)pyrimidin-4(3H)-one <=> 5-Amino-6-(5'-phosphoribosylamino)uracil. 2,5-Diamino-6-(5-phospho-D-ribosylamino)pyrimidin-4(3H)-one + H2O <=> 5-Amino-6-(5'-phosphoribosylamino)uracil + Ammonia (R03459, EC 3.5.4.26). Catalysed by diaminohydroxyphosphoribosylaminopyrimidine deaminase / 5-amino-6-(5-phosphoribosylamino)uracil reductase: ribD (HR38_11330).
(3) 5-Amino-6-(5'-phosphoribosylamino)uracil <=> 5-Amino-6-(5'-phospho-D-ribitylamino)uracil. 5-Amino-6-(5'-phospho-D-ribitylamino)uracil + NADP+ <=> 5-Amino-6-(5'-phosphoribosylamino)uracil + NADPH + H+ (R03458, EC 1.1.1.193). Catalysed by diaminohydroxyphosphoribosylaminopyrimidine deaminase / 5-amino-6-(5-phosphoribosylamino)uracil reductase: ribD.
(4) 5-Amino-6-(5'-phospho-D-ribitylamino)uracil <=> 5-Amino-6-(1-D-ribitylamino)uracil. 5-Amino-6-(5'-phospho-D-ribitylamino)uracil + H2O <=> 5-Amino-6-(1-D-ribitylamino)uracil + Orthophosphate (R07280, EC 3.1.3.104). Catalysed by FMN hydrolase / 5-amino-6-(5-phospho-D-ribitylamino)uracil phosphatase: HR38_14135; FMN hydrolase / 5-amino-6-(5-phospho-D-ribitylamino)uracil phosphatase: HR38_06285.
(5) New starting compound: D-Ribulose 5-phosphate <=> L-3,4-Dihydroxybutan-2-one 4-phosphate. D-Ribulose 5-phosphate <=> L-3,4-Dihydroxybutan-2-one 4-phosphate + Formate (R07281, EC 4.1.99.12). Catalysed by 3,4-dihydroxy 2-butanone 4-phosphate synthase: ribB (HR38_01620).
(6) 5-Amino-6-(1-D-ribitylamino)uracil + L-3,4-Dihydroxybutan-2-one 4-phosphate <=> 6,7-Dimethyl-8-(D-ribityl)lumazine. 5-Amino-6-(1-D-ribitylamino)uracil + L-3,4-Dihydroxybutan-2-one 4-phosphate <=> 6,7-Dimethyl-8-(D-ribityl)lumazine + 2 H2O + Orthophosphate (R04457, EC 2.5.1.78). Catalysed by 6,7-dimethyl-8-ribityllumazine synthase: ribH (HR38_11335).
(7) 6,7-Dimethyl-8-(D-ribityl)lumazine <=> Riboflavin. 2 6,7-Dimethyl-8-(D-ribityl)lumazine <=> Riboflavin + 5-Amino-6-(1-D-ribitylamino)uracil (R00066, EC 2.5.1.9). Catalysed by riboflavin synthase: HR38_20460.
(8) Riboflavin <=> FMN. ATP + Riboflavin <=> ADP + FMN (R00549, EC 2.7.1.26). Catalysed by riboflavin kinase / FMN adenylyltransferase: HR38_09260.
(9) FMN <=> FAD. ATP + FMN <=> Diphosphate + FAD (R00161, EC 2.7.7.2). Catalysed by riboflavin kinase / FMN adenylyltransferase: HR38_09260.

Menaquinone biosynthesis, chorismate (+ polyprenyl-PP) => menaquinol (module M00116, complete in this genome):
(1) Chorismate <=> Isochorismate (R01717, EC 5.4.4.2). Catalysed by isochorismate synthase: HR38_12690; menaquinone-specific isochorismate synthase: HR38_24415.
(2) Isochorismate <=> 2-Succinyl-5-enolpyruvyl-6-hydroxy-3-cyclohexene-1-carboxylate. Isochorismate + 2-Oxoglutarate <=> 2-Succinyl-5-enolpyruvyl-6-hydroxy-3-cyclohexene-1-carboxylate + CO2 (R08165, EC 2.2.1.9). Catalysed by 2-succinyl-5-enolpyruvyl-6-hydroxy-3-cyclohexene-1-carboxylate synthase: HR38_24410.
(3) 2-Succinyl-5-enolpyruvyl-6-hydroxy-3-cyclohexene-1-carboxylate <=> (1R,6R)-6-Hydroxy-2-succinylcyclohexa-2,4-diene-1-carboxylate. 2-Succinyl-5-enolpyruvyl-6-hydroxy-3-cyclohexene-1-carboxylate <=> (1R,6R)-6-Hydroxy-2-succinylcyclohexa-2,4-diene-1-carboxylate + Pyruvate (R08166, EC 4.2.99.20). Catalysed by 2-succinyl-6-hydroxy-2,4-cyclohexadiene-1-carboxylate synthase: HR38_24405.
(4) (1R,6R)-6-Hydroxy-2-succinylcyclohexa-2,4-diene-1-carboxylate <=> 2-Succinylbenzoate. 2-Succinylbenzoate + H2O <=> (1R,6R)-6-Hydroxy-2-succinylcyclohexa-2,4-diene-1-carboxylate (R04031, EC 4.2.1.113). Catalysed by o-succinylbenzoate synthase: HR38_24395.
(5) 2-Succinylbenzoate <=> 2-Succinylbenzoyl-CoA. ATP + 2-Succinylbenzoate + CoA <=> AMP + Diphosphate + 2-Succinylbenzoyl-CoA (R04030, EC 6.2.1.26). Catalysed by o-succinylbenzoate---CoA ligase: HR38_24390.
(6) 2-Succinylbenzoyl-CoA <=> 1,4-Dihydroxy-2-naphthoyl-CoA. 2-Succinylbenzoyl-CoA <=> 1,4-Dihydroxy-2-naphthoyl-CoA + H2O (R07263, EC 4.1.3.36). Catalysed by naphthoate synthase: HR38_24400.
(7) 1,4-Dihydroxy-2-naphthoyl-CoA <=> 1,4-Dihydroxy-2-naphthoate. 1,4-Dihydroxy-2-naphthoyl-CoA + H2O <=> 1,4-Dihydroxy-2-naphthoate + CoA (R07262, EC 3.1.2.28). Catalysed by 1,4-dihydroxy-2-naphthoyl-CoA hydrolase: HR38_21130.
(8) 1,4-Dihydroxy-2-naphthoate + all-trans-Polyprenyl diphosphate <=> Demethylmenaquinol. all-trans-Polyprenyl diphosphate + 1,4-Dihydroxy-2-naphthoate <=> Demethylmenaquinol + Diphosphate + CO2 (R10757, EC 2.5.1.74). Catalysed by 1,4-dihydroxy-2-naphthoate polyprenyltransferase: HR38_05810.
(9) Demethylmenaquinol <=> Menaquinol. Demethylmenaquinol + S-Adenosyl-L-methionine <=> Menaquinol + S-Adenosyl-L-homocysteine (R09736, EC 2.1.1.163). Catalysed by demethylmenaquinone methyltransferase / 2-methoxy-6-polyprenyl-1,4-benzoquinol methylase: ubiE (HR38_06380).

Ubiquinone biosynthesis, prokaryotes, chorismate (+ polyprenyl-PP) => ubiquinol (module M00117, complete in this genome):
(1) Chorismate <=> 4-Hydroxybenzoate. 4-Hydroxybenzoate + Pyruvate <=> Chorismate (R01302, EC 4.1.3.40). Catalysed by chorismate lyase: ubiC (HR38_06920).
(2) 4-Hydroxybenzoate + all-trans-Polyprenyl diphosphate <=> 4-Hydroxy-3-polyprenylbenzoate. all-trans-Polyprenyl diphosphate + 4-Hydroxybenzoate <=> 4-Hydroxy-3-polyprenylbenzoate + Diphosphate (R05000, EC 2.5.1.39). Catalysed by 4-hydroxybenzoate polyprenyltransferase: ubiA (HR38_06925).
(3) 4-Hydroxy-3-polyprenylbenzoate <=> 2-Polyprenylphenol. 2-Polyprenylphenol + CO2 <=> 4-Hydroxy-3-polyprenylbenzoate (R04985, EC 4.1.1.98). Catalysed by 4-hydroxy-3-polyprenylbenzoate decarboxylase: HR38_06420; flavin prenyltransferase: HR38_00720, HR38_24675, HR38_27105.
(4) 2-Polyprenylphenol <=> 2-Polyprenyl-6-hydroxyphenol. 2-Polyprenylphenol + NADPH + H+ + Oxygen <=> 2-Polyprenyl-6-hydroxyphenol + NADP+ + H2O (R08768, EC 1.14.13.240). Catalysed by 2-polyprenylphenol 6-hydroxylase: HR38_00865.
(5) 2-Polyprenyl-6-hydroxyphenol <=> 2-Polyprenyl-6-methoxyphenol. 2-Polyprenyl-6-hydroxyphenol + S-Adenosyl-L-methionine <=> 2-Polyprenyl-6-methoxyphenol + S-Adenosyl-L-homocysteine (R08769, EC 2.1.1.222). Catalysed by 2-polyprenyl-6-hydroxyphenyl methylase / 3-demethylubiquinone-9 3-methyltransferase: HR38_24260.
(6) 2-Polyprenyl-6-methoxyphenol <=> 2-Methoxy-6-all-trans-polyprenyl-1,4-benzoquinol. 2-Polyprenyl-6-methoxyphenol + Oxygen <=> 2-Methoxy-6-all-trans-polyprenyl-1,4-benzoquinol + H2O (R12658, EC 1.14.13.-). Catalysed by 2-octaprenyl-6-methoxyphenol hydroxylase: HR38_00870.
(7) 2-Methoxy-6-all-trans-polyprenyl-1,4-benzoquinol <=> 5-Methoxy-2-methyl-3-(all-trans-polyprenyl)benzene-1,4-diol. S-Adenosyl-L-methionine + 2-Methoxy-6-all-trans-polyprenyl-1,4-benzoquinol <=> S-Adenosyl-L-homocysteine + 5-Methoxy-2-methyl-3-(all-trans-polyprenyl)benzene-1,4-diol (R09737, EC 2.1.1.201). Catalysed by demethylmenaquinone methyltransferase / 2-methoxy-6-polyprenyl-1,4-benzoquinol methylase: ubiE.
(8) 5-Methoxy-2-methyl-3-(all-trans-polyprenyl)benzene-1,4-diol <=> 3-Demethylubiquinol. 5-Methoxy-2-methyl-3-(all-trans-polyprenyl)benzene-1,4-diol + Reduced acceptor + Oxygen <=> 3-Demethylubiquinol + Acceptor + H2O (R12067, EC 1.14.99.60). Catalysed by 3-demethoxyubiquinol 3-hydroxylase: ubiF (HR38_13070).
(9) 3-Demethylubiquinol <=> Ubiquinol. S-Adenosyl-L-methionine + 3-Demethylubiquinol <=> S-Adenosyl-L-homocysteine + Ubiquinol (R12657, EC 2.1.1.64). Catalysed by 2-polyprenyl-6-hydroxyphenyl methylase / 3-demethylubiquinone-9 3-methyltransferase: HR38_24260.

C5 isoprenoid biosynthesis, non-mevalonate pathway (module M00096, complete in this genome):
(1) D-Glyceraldehyde 3-phosphate + Pyruvate <=> 1-Deoxy-D-xylulose 5-phosphate. Pyruvate + D-Glyceraldehyde 3-phosphate <=> 1-Deoxy-D-xylulose 5-phosphate + CO2 (R05636, EC 2.2.1.7). Catalysed by 1-deoxy-D-xylulose-5-phosphate synthase: HR38_11360.
(2) 1-Deoxy-D-xylulose 5-phosphate <=> 2-C-Methyl-D-erythritol 4-phosphate. 2-C-Methyl-D-erythritol 4-phosphate + NADP+ <=> 1-Deoxy-D-xylulose 5-phosphate + NADPH + H+ (R05688, EC 1.1.1.267). Catalysed by 1-deoxy-D-xylulose-5-phosphate reductoisomerase: HR38_10195.
(3) 2-C-Methyl-D-erythritol 4-phosphate <=> 4-(Cytidine 5'-diphospho)-2-C-methyl-D-erythritol. 2-C-Methyl-D-erythritol 4-phosphate + CTP <=> 4-(Cytidine 5'-diphospho)-2-C-methyl-D-erythritol + Diphosphate (R05633, EC 2.7.7.60). Catalysed by 2-C-methyl-D-erythritol 4-phosphate cytidylyltransferase: HR38_27160.
(4) 4-(Cytidine 5'-diphospho)-2-C-methyl-D-erythritol <=> 2-Phospho-4-(cytidine 5'-diphospho)-2-C-methyl-D-erythritol. 4-(Cytidine 5'-diphospho)-2-C-methyl-D-erythritol + ATP <=> 2-Phospho-4-(cytidine 5'-diphospho)-2-C-methyl-D-erythritol + ADP (R05634, EC 2.7.1.148). Catalysed by 4-diphosphocytidyl-2-C-methyl-D-erythritol kinase: HR38_21505.
(5) 2-Phospho-4-(cytidine 5'-diphospho)-2-C-methyl-D-erythritol <=> 2-C-Methyl-D-erythritol 2,4-cyclodiphosphate. 2-Phospho-4-(cytidine 5'-diphospho)-2-C-methyl-D-erythritol <=> 2-C-Methyl-D-erythritol 2,4-cyclodiphosphate + CMP (R05637, EC 4.6.1.12). Catalysed by 2-C-methyl-D-erythritol 2,4-cyclodiphosphate synthase: ispF (HR38_27155).
(6) 2-C-Methyl-D-erythritol 2,4-cyclodiphosphate <=> 1-Hydroxy-2-methyl-2-butenyl 4-diphosphate. 2-C-Methyl-D-erythritol 2,4-cyclodiphosphate + 2 Reduced ferredoxin <=> 1-Hydroxy-2-methyl-2-butenyl 4-diphosphate + H2O + 2 Oxidized ferredoxin (R08689, EC 1.17.7.1). Catalysed by (E)-4-hydroxy-3-methylbut-2-enyl-diphosphate synthase: HR38_25435. Alternatively: 1-Hydroxy-2-methyl-2-butenyl 4-diphosphate + H2O + Oxidized flavodoxin <=> 2-C-Methyl-D-erythritol 2,4-cyclodiphosphate + Reduced flavodoxin (R10859, EC 1.17.7.3). Catalysed by (E)-4-hydroxy-3-methylbut-2-enyl-diphosphate synthase: HR38_25435.
(7) 1-Hydroxy-2-methyl-2-butenyl 4-diphosphate <=> Isopentenyl diphosphate. 1-Hydroxy-2-methyl-2-butenyl 4-diphosphate + 2 Reduced ferredoxin + 2 H+ <=> Isopentenyl diphosphate + 2 Oxidized ferredoxin + H2O (R05884, EC 1.17.7.4). Catalysed by 4-hydroxy-3-methylbut-2-en-1-yl diphosphate reductase: ispH (HR38_09280).
(8) Isopentenyl diphosphate <=> Dimethylallyl diphosphate (R01123, EC 5.3.3.2). Catalysed by isopentenyl-diphosphate Delta-isomerase: HR38_00730.

Siroheme biosynthesis, glutamyl-tRNA => siroheme (module M00846, complete in this genome):
(1) L-Glutamyl-tRNA(Glu) <=> (S)-4-Amino-5-oxopentanoate. Reaction R04109 (hemA), as in step 2 of module M00121.
(2) (S)-4-Amino-5-oxopentanoate <=> 5-Aminolevulinate. Reaction R02272 (HR38_10105), as in step 3 of module M00121.
(3) 5-Aminolevulinate <=> Porphobilinogen. Reaction R00036 (HR38_11070), as in step 4 of module M00121.
(4) Porphobilinogen <=> Hydroxymethylbilane. Reaction R00084 (hemC), as in step 5 of module M00121.
(5) Hydroxymethylbilane <=> Uroporphyrinogen III. Reaction R03165 (hemD), as in step 6 of module M00121.
(6) Uroporphyrinogen III <=> Precorrin 2. 2 S-Adenosyl-L-methionine + Uroporphyrinogen III <=> 2 S-Adenosyl-L-homocysteine + Precorrin 2 (R03194, EC 2.1.1.107). Catalysed by uroporphyrin-III C-methyltransferase / precorrin-2 dehydrogenase / sirohydrochlorin ferrochelatase: cysG (HR38_03145), HR38_27190; uroporphyrin-III C-methyltransferase: HR38_06220.
(7) Precorrin 2 <=> Sirohydrochlorin. Precorrin 2 + NAD+ <=> Sirohydrochlorin + NADH + H+ (R03947, EC 1.3.1.76). Catalysed by uroporphyrin-III C-methyltransferase / precorrin-2 dehydrogenase / sirohydrochlorin ferrochelatase: cysG, HR38_27190.
(8) Sirohydrochlorin <=> Siroheme. Siroheme + 2 H+ <=> Fe2+ + Sirohydrochlorin (R02864, EC 4.99.1.4). Catalysed by uroporphyrin-III C-methyltransferase / precorrin-2 dehydrogenase / sirohydrochlorin ferrochelatase: cysG, HR38_27190.

Ubiquinone biosynthesis, O2-independent, prokaryotes, chorismate (+ polyprenyl-PP) => ubiquinol (module M00989, complete in this genome):
(1) Chorismate <=> 4-Hydroxybenzoate. Reaction R01302 (ubiC), as in step 1 of module M00117.
(2) 4-Hydroxybenzoate + all-trans-Polyprenyl diphosphate <=> 4-Hydroxy-3-polyprenylbenzoate. Reaction R05000 (ubiA), as in step 2 of module M00117.
(3) 4-Hydroxy-3-polyprenylbenzoate <=> 2-Polyprenylphenol. Reaction R04985 (HR38_06420, HR38_00720, HR38_24675, HR38_27105), as in step 3 of module M00117.
(4) 2-Polyprenylphenol <=> 2-Polyprenyl-6-hydroxyphenol. 2-Polyprenylphenol + Prephenate + Acceptor <=> 2-Polyprenyl-6-hydroxyphenol + Phenylpyruvate + CO2 + Reduced acceptor (R13439, EC 1.97.1.15). Catalysed by 2-(all-trans-polyprenyl)phenol 6-hydroxylase (prephenate) UbiU: HR38_02155; 2-(all-trans-polyprenyl)phenol 6-hydroxylase (prephenate) UbiV: HR38_02160.
(5) 2-Polyprenyl-6-hydroxyphenol <=> 2-Polyprenyl-6-methoxyphenol. Reaction R08769 (HR38_24260), as in step 5 of module M00117.
(6) 2-Polyprenyl-6-methoxyphenol <=> 2-Methoxy-6-all-trans-polyprenyl-1,4-benzoquinol. 2-Polyprenyl-6-methoxyphenol + Prephenate + Acceptor <=> 2-Methoxy-6-all-trans-polyprenyl-1,4-benzoquinol + Phenylpyruvate + CO2 + Reduced acceptor (R13440, EC 1.97.1.15). Catalysed by 2-(all-trans-polyprenyl)phenol 6-hydroxylase (prephenate) UbiU: HR38_02155; 2-(all-trans-polyprenyl)phenol 6-hydroxylase (prephenate) UbiV: HR38_02160.
(7) 2-Methoxy-6-all-trans-polyprenyl-1,4-benzoquinol <=> 5-Methoxy-2-methyl-3-(all-trans-polyprenyl)benzene-1,4-diol. Reaction R09737 (ubiE), as in step 7 of module M00117.
(8) 5-Methoxy-2-methyl-3-(all-trans-polyprenyl)benzene-1,4-diol <=> 3-Demethylubiquinol. 5-Methoxy-2-methyl-3-(all-trans-polyprenyl)benzene-1,4-diol + Prephenate + Acceptor <=> 3-Demethylubiquinol + Phenylpyruvate + CO2 + Reduced acceptor (R13441, EC 1.97.1.15). Catalysed by 2-(all-trans-polyprenyl)phenol 6-hydroxylase (prephenate) UbiU: HR38_02155; 2-(all-trans-polyprenyl)phenol 6-hydroxylase (prephenate) UbiV: HR38_02160.
(9) 3-Demethylubiquinol <=> Ubiquinol. Reaction R12657 (HR38_24260), as in step 9 of module M00117.

Shikimate pathway, phosphoenolpyruvate + erythrose-4P => chorismate (module M00022, complete in this genome):
(1) Phosphoenolpyruvate + D-Erythrose 4-phosphate <=> 2-Dehydro-3-deoxy-D-arabino-heptonate 7-phosphate. Phosphoenolpyruvate + D-Erythrose 4-phosphate + H2O <=> 2-Dehydro-3-deoxy-D-arabino-heptonate 7-phosphate + Orthophosphate (R01826, EC 2.5.1.54). Catalysed by 3-deoxy-7-phosphoheptulonate synthase: HR38_13565, HR38_21155, HR38_25830.
(2) 2-Dehydro-3-deoxy-D-arabino-heptonate 7-phosphate <=> 3-Dehydroquinate. 2-Dehydro-3-deoxy-D-arabino-heptonate 7-phosphate <=> 3-Dehydroquinate + Orthophosphate (R03083, EC 4.2.3.4). Catalysed by 3-dehydroquinate synthase: aroB (HR38_03175).
(3) 3-Dehydroquinate <=> 3-Dehydroshikimate. 3-Dehydroquinate <=> 3-Dehydroshikimate + H2O (R03084, EC 4.2.1.10). Catalysed by 3-dehydroquinate dehydratase I: HR38_09550.
(4) 3-Dehydroshikimate <=> Shikimate. Shikimate + NADP+ <=> 3-Dehydroshikimate + NADPH + H+ (R02413, EC 1.1.1.25). Catalysed by shikimate dehydrogenase: HR38_02755.
(5) Shikimate <=> Shikimate 3-phosphate. ATP + Shikimate <=> ADP + Shikimate 3-phosphate (R02412, EC 2.7.1.71). Catalysed by shikimate kinase: aroK (HR38_03180), HR38_11165.
(6) Shikimate 3-phosphate <=> 5-O-(1-Carboxyvinyl)-3-phosphoshikimate. Phosphoenolpyruvate + Shikimate 3-phosphate <=> Orthophosphate + 5-O-(1-Carboxyvinyl)-3-phosphoshikimate (R03460, EC 2.5.1.19). Catalysed by 3-phosphoshikimate 1-carboxyvinyltransferase: HR38_14520.
(7) 5-O-(1-Carboxyvinyl)-3-phosphoshikimate <=> Chorismate. 5-O-(1-Carboxyvinyl)-3-phosphoshikimate <=> Chorismate + Orthophosphate (R01714, EC 4.2.3.5). Catalysed by chorismate synthase: HR38_24765.

Tryptophan biosynthesis, chorismate => tryptophan (module M00023, complete in this genome):
(1) Chorismate <=> Anthranilate. Chorismate + Ammonia <=> Anthranilate + Pyruvate + H2O (R00985, EC 4.1.3.27). Catalysed by anthranilate synthase component I: HR38_16635; anthranilate synthase/phosphoribosyltransferase: HR38_16630. Alternatively: Chorismate + L-Glutamine <=> Anthranilate + Pyruvate + L-Glutamate (R00986, EC 4.1.3.27). Catalysed by anthranilate synthase component I: HR38_16635; anthranilate synthase/phosphoribosyltransferase: HR38_16630.
(2) Anthranilate <=> N-(5-Phospho-D-ribosyl)anthranilate. N-(5-Phospho-D-ribosyl)anthranilate + Diphosphate <=> Anthranilate + 5-Phospho-alpha-D-ribose 1-diphosphate (R01073, EC 2.4.2.18). Catalysed by anthranilate synthase/phosphoribosyltransferase: HR38_16630.
(3) N-(5-Phospho-D-ribosyl)anthranilate <=> 1-(2-Carboxyphenylamino)-1-deoxy-D-ribulose 5-phosphate (R03509, EC 5.3.1.24). Catalysed by indole-3-glycerol phosphate synthase / phosphoribosylanthranilate isomerase: HR38_16625.
(4) 1-(2-Carboxyphenylamino)-1-deoxy-D-ribulose 5-phosphate <=> Indoleglycerol phosphate. 1-(2-Carboxyphenylamino)-1-deoxy-D-ribulose 5-phosphate <=> Indoleglycerol phosphate + CO2 + H2O (R03508, EC 4.1.1.48). Catalysed by indole-3-glycerol phosphate synthase / phosphoribosylanthranilate isomerase: HR38_16625.
(5) Indoleglycerol phosphate <=> L-Tryptophan. L-Serine + Indoleglycerol phosphate <=> L-Tryptophan + D-Glyceraldehyde 3-phosphate + H2O (R02722, EC 4.2.1.20). Catalysed by tryptophan synthase alpha chain: HR38_16615; tryptophan synthase beta chain: HR38_16620.

Glyoxylate cycle (module M00012, complete in this genome):
(1) Acetyl-CoA + Oxaloacetate <=> Citrate. Citrate + CoA <=> Acetyl-CoA + H2O + Oxaloacetate (R00351, EC 2.3.3.1). Catalysed by citrate synthase: gltA (HR38_13340), gltA (HR38_23340).
(2) Citrate <=> cis-Aconitate. Citrate <=> cis-Aconitate + H2O (R01325, EC 4.2.1.3). Catalysed by aconitate hydratase: HR38_09310, HR38_16705; aconitate hydratase 2 / 2-methylisocitrate dehydratase: HR38_09805.
(3) cis-Aconitate <=> Isocitrate. Isocitrate <=> cis-Aconitate + H2O (R01900, EC 4.2.1.3). Catalysed by aconitate hydratase: HR38_09310, HR38_16705; aconitate hydratase 2 / 2-methylisocitrate dehydratase: HR38_09805.
(4) Isocitrate <=> Glyoxylate. Isocitrate <=> Succinate + Glyoxylate (R00479, EC 4.1.3.1). Catalysed by isocitrate/methylisocitrate lyase: HR38_06720.
(5) Acetyl-CoA + Glyoxylate <=> (S)-Malate. (S)-Malate + CoA <=> Acetyl-CoA + H2O + Glyoxylate (R00472, EC 2.3.3.9). Catalysed by malate synthase: HR38_06715.
(6) (S)-Malate <=> Oxaloacetate. (S)-Malate + NAD+ <=> Oxaloacetate + NADH + H+ (R00342, EC 1.1.1.37). Catalysed by malate dehydrogenase: HR38_02545.

Threonine biosynthesis, aspartate => homoserine => threonine (module M00018, complete in this genome):
(1) L-Aspartate <=> 4-Phospho-L-aspartate. ATP + L-Aspartate <=> ADP + 4-Phospho-L-aspartate (R00480, EC 2.7.2.4). Catalysed by aspartate kinase: HR38_06840; bifunctional aspartokinase / homoserine dehydrogenase 1: thrA (HR38_09145); bifunctional aspartokinase / homoserine dehydrogenase 2: metL (HR38_05860).
(2) 4-Phospho-L-aspartate <=> L-Aspartate 4-semialdehyde. L-Aspartate 4-semialdehyde + Orthophosphate + NADP+ <=> 4-Phospho-L-aspartate + NADPH + H+ (R02291, EC 1.2.1.11). Catalysed by aspartate-semialdehyde dehydrogenase: HR38_03310, HR38_17600.
(3) L-Aspartate 4-semialdehyde <=> L-Homoserine. L-Homoserine + NAD+ <=> L-Aspartate 4-semialdehyde + NADH + H+ (R01773, EC 1.1.1.3). Catalysed by bifunctional aspartokinase / homoserine dehydrogenase 1: thrA; bifunctional aspartokinase / homoserine dehydrogenase 2: metL. Alternatively: L-Homoserine + NADP+ <=> L-Aspartate 4-semialdehyde + NADPH + H+ (R01775, EC 1.1.1.3). Catalysed by bifunctional aspartokinase / homoserine dehydrogenase 1: thrA; bifunctional aspartokinase / homoserine dehydrogenase 2: metL.
(4) L-Homoserine <=> O-Phospho-L-homoserine. ATP + L-Homoserine <=> ADP + O-Phospho-L-homoserine (R01771, EC 2.7.1.39). Catalysed by homoserine kinase: HR38_09150.
(5) O-Phospho-L-homoserine <=> L-Threonine. O-Phospho-L-homoserine + H2O <=> L-Threonine + Orthophosphate (R01466, EC 4.2.3.1). Catalysed by threonine synthase: HR38_09155.

Trehalose biosynthesis, D-glucose-1P => trehalose (module M00565, complete in this genome):
(1) D-Glucose 1-phosphate <=> ADP-glucose. ATP + D-Glucose 1-phosphate <=> Diphosphate + ADP-glucose (R00948, EC 2.7.7.27). Catalysed by glucose-1-phosphate adenylyltransferase: glgC (HR38_03295).
(2) ADP-glucose <=> Amylose. ADP-glucose + Amylose <=> ADP + Amylose (R02421, EC 2.4.1.21). Catalysed by starch synthase: glgA (HR38_03290).
(3) Amylose <=> Starch (R02110, EC 2.4.1.18). Catalysed by 1,4-alpha-glucan branching enzyme: HR38_03305.
(4) Starch <=> Maltodextrin. Starch + n H2O <=> (n+1) Maltodextrin (R11261, EC 3.2.1.68). Catalysed by isoamylase: HR38_18770.
(5) Maltodextrin <=> 1-alpha-D-[(1->4)-alpha-D-Glucosyl](n-1)-alpha-D-glucopyranoside (R01824, EC 5.4.99.15). Catalysed by (1->4)-alpha-D-glucan 1-alpha-D-glucosylmutase: HR38_18765.
(6) 1-alpha-D-[(1->4)-alpha-D-Glucosyl](n-1)-alpha-D-glucopyranoside <=> alpha,alpha-Trehalose. 1-alpha-D-[(1->4)-alpha-D-Glucosyl](n-1)-alpha-D-glucopyranoside + H2O <=> alpha,alpha-Trehalose + Maltodextrin (R11256, EC 3.2.1.141). Catalysed by maltooligosyltrehalose trehalohydrolase: HR38_18760.

Pantothenate biosynthesis, valine/L-aspartate => pantothenate (module M00119, complete in this genome):
(1) L-Valine <=> 3-Methyl-2-oxobutanoic acid. Reaction R01214 (HR38_06035, HR38_15035, HR38_29705), as in step 5 of module M00019.
(2) 3-Methyl-2-oxobutanoic acid <=> 2-Dehydropantoate. 5,10-Methylenetetrahydrofolate + 3-Methyl-2-oxobutanoic acid + H2O <=> Tetrahydrofolate + 2-Dehydropantoate (R01226, EC 2.1.2.11). Catalysed by 3-methyl-2-oxobutanoate hydroxymethyltransferase: panB (HR38_09945).
(3) 2-Dehydropantoate <=> (R)-Pantoate. (R)-Pantoate + NADP+ <=> 2-Dehydropantoate + NADPH + H+ (R02472, EC 1.1.1.169). Catalysed by 2-dehydropantoate 2-reductase: HR38_11385, HR38_19180.
(4) New starting compound: L-Aspartate <=> beta-Alanine. L-Aspartate <=> beta-Alanine + CO2 (R00489, EC 4.1.1.11). Catalysed by aspartate 1-decarboxylase: HR38_09935.
(5) (R)-Pantoate + beta-Alanine <=> Pantothenate. ATP + (R)-Pantoate + beta-Alanine <=> AMP + Diphosphate + Pantothenate (R02473, EC 6.3.2.1). Catalysed by pantoate--beta-alanine ligase: panC (HR38_09940).
